Folate biosynthesis in Lacticaseibacillus rhamnosus
Subsystem of Lactobacillus rhamnosus strain Lrh30 (Tjmoutinho/Lactobacillus), a genome-scale metabolic model of Lacticaseibacillus rhamnosus. It holds 4 reactions and 2 genes.
The model file names no subsystems; reactions are grouped by the subsystem or pathway that their identifiers have in BiGG, VMH, KEGG or MetaCyc, so a group may be only a fragment of its pathway.

reaction | equation | compartment | EC | gene rule | PMID
5,6,7,8-tetrahydrobiopterin:NAD+ oxidoreductase | NADH + H+ + Dihydrobiopterin <=> NAD + Tetrahydrobiopterin | cytosol | 1.5.1.34, 1.6.99.7 | 47715_._156_._peg_._775 | -
5,6,7,8-tetrahydrobiopterin:NADP+ oxidoreductase | NADPH + H+ + Dihydrobiopterin <=> NADP + Tetrahydrobiopterin | cytosol | 1.5.1.34 | 47715_._156_._peg_._775 | -
7,8-dihydropteroate:L-glutamate ligase (ADP-forming) | ATP + L-Glutamate + Dihydropteroate => ADP + Phosphate + H+ + Dihydrofolate | cytosol | 6.3.2.12, 6.3.2.17 | 47715_._156_._peg_._2148 and 47715_._156_._peg_._2148 | -
Tetrahydrofolate:L-glutamate gamma-ligase (ADP-forming) | ATP + L-Glutamate + Tetrahydrofolate => ADP + Phosphate + H+ + THF-L-glutamate | cytosol | 6.3.2.17 | 47715_._156_._peg_._2148 and 47715_._156_._peg_._2148 | -